Valine, leucine and isoleucine biosynthesis in Staphylococcus aureus subsp. aureus T0131
Subsystem of 1006543.3 (emmamglass/PATHGENN), a genome-scale metabolic model of Staphylococcus aureus subsp. aureus T0131. It holds 16 reactions and 10 genes.
The model file names no subsystems; reactions are grouped by the subsystem or pathway that their identifiers have in BiGG, VMH, KEGG or MetaCyc, so a group may be only a fragment of its pathway.
Identifiers like sau:SA1860 are KEGG genes, often of other species, which seem to stand in for this genome's matching genes.

1. (S)-2-acetolactate pyruvate-lyase (carboxylating) (rxn30334_c), EC 2.2.1.6, 4.1.3.18
   2 Pyruvate + H+ => CO2 + (2S)-2-hydroxy-2-methyl-3-oxobutanoate  (cytosol)
   Genes: sau:SA1860 or sau:SA2008 or sac:SACOL2043

2. (R)-2,3-Dihydroxy-3-methylbutanoate:NADP+ oxidoreductase (isomerizing) (rxn35351_c), EC 1.1.1.86
   NADPH + H+ + (2S)-2-hydroxy-2-methyl-3-oxobutanoate <=> NADP + (2R)-2,3-dihydroxy-3-methylbutanoate  (cytosol)
   Genes: sac:SACOL2045

3. (R)-2,3-Dihydroxy-3-methylbutanoate hydro-lyase (rxn35527_c), EC 4.2.1.9
   (2R)-2,3-dihydroxy-3-methylbutanoate => 3-Methyl-2-oxobutanoate + H2O  (cytosol)
   Genes: sax:USA300HOU_2048

4. 2-Isopropylmalate Synthase (rxn30151_c), EC 2.3.3.13, 4.1.3.12
   H2O + Acetyl-CoA + 3-Methyl-2-oxobutanoate => CoA + H+ + 2-Isopropylmalate  (cytosol)
   Genes: sac:SACOL2046 or sao:SAOUHSC_00914

5. Isopropylmalate Isomerase (rxn27543_c), EC 4.2.1.33
   2-Isopropylmalate <=> 2-Isopropylmaleate + H2O  (cytosol)
   Genes: suk:SAA6008_02097 or sac:SACOL2049

6. Isopropylmalate Isomerase (rxn33015_c), EC 4.2.1.33
   3-Isopropylmalate <=> H2O + 2-Isopropylmaleate  (cytosol)
   Genes: suk:SAA6008_02097 or sac:SACOL2049

7. (S)-2-Acetolactate methylmutase (rxn32500_c), EC 1.1.1.86, 5.4.99.3
   (2S)-2-hydroxy-2-methyl-3-oxobutanoate <=> 2-Oxo-3-hydroxyisovalerate  (cytosol)
   Genes: sac:SACOL2045

8. (R)-2,3-Dihydroxy-3-methylbutanoate:NADP+ oxidoreductase (rxn31783_c), EC 1.1.1.86
   NADP + 2,3-Dihydroxy-isovalerate <=> NADPH + H+ + 2-Oxo-3-hydroxyisovalerate  (cytosol)
   Genes: sac:SACOL2045

9. Dihydroxy-Acid Dehydratase (rxn27818_c), EC 4.2.1.9
   2,3-Dihydroxy-3-methylvalerate => 3MOP + H2O  (cytosol)
   Genes: sax:USA300HOU_2048

10. (R)-2,3-Dihydroxy-3-methylpentanoate:NADP+ oxidoreductase (rxn31982_c), EC 1.1.1.86
   NADP + 2,3-Dihydroxy-3-methylvalerate <=> NADPH + H+ + (R)-3-Hydroxy-3-methyl-2-oxopentanoate  (cytosol)
   Genes: sac:SACOL2045

11. (S)-2-Aceto-2-hydroxybutanoate:NADP+ oxidoreductase (isomerizing) (rxn32798_c), EC 1.1.1.86, 5.4.99.3
   2-Aceto-2-hydroxybutanoate <=> (R)-3-Hydroxy-3-methyl-2-oxopentanoate  (cytosol)
   Genes: sac:SACOL2045

12. (R)-2-Methylmalate Hydro-Lyase (rxn32196_c), EC 4.2.1.35
   D-Citramalate <=> H2O + Citraconate  (cytosol)
   Genes: suk:SAA6008_02097 or sac:SACOL2049

13. 2-methylmaleate hydratase (rxn33387_c)
   Citraconate + H2O <=> D-erythro-3-Methylmalate  (cytosol)
   Genes: suk:SAA6008_02097 or sac:SACOL2049

14. (2R,3S)-3-methylmalate:NAD+ oxidoreductase (rxn32091_c), EC 1.1.1.85
   NAD + D-erythro-3-Methylmalate => NADH + CO2 + 2-Oxobutyrate  (cytosol)
   Genes: sac:SACOL2047

15. Acetolactate Synthase (rxn27667_c), EC 2.2.1.6
   Pyruvate + H+ + 2-Oxobutyrate <=> CO2 + 2-Aceto-2-hydroxybutanoate  (cytosol)
   Genes: sau:SA1860 or sau:SA2008 or sac:SACOL2043

16. (2R,3S)-3-isopropylmalate:NAD+ oxidoreductase (rxn37956_c), EC 1.1.1.85
   NAD + 3-Isopropylmalate <=> 2-isopropyl-3-oxosuccinate + NADH + H+  (cytosol)
   Genes: sac:SACOL2047

Genes: sau:SA1860, sau:SA2008, sac:SACOL2043, sax:USA300HOU_2048, sac:SACOL2045, suk:SAA6008_02097, sac:SACOL2049, sac:SACOL2046, sao:SAOUHSC_00914, sac:SACOL2047